AGORA2 Escherichia coli P0299438 6: Unassigned
Organism: Escherichia coli P0299438 6
5 reactions and 3 genes.

1. Propanoate:CoA ligase (AMP-forming) irreversible
   ATP + proton + Propionate -> Propinol adenylate + Diphosphate  (cytosol)
   Genes: ECP02994386_RS22765

2. Propinol Adenylate:Coa Ligase (AMP-Forming) Ec:6.2.1.17 Ec:6.2.1.1
   Propinol adenylate + Coenzyme A <-> AMP + proton + Propanoyl-CoA  (cytosol)
   Genes: ECP02994386_RS22765

3. ATP:(R)-Glycerate 3-Phosphotransferase Ec:2.7.1.31
   ATP + D-glycerate -> 3-Phospho-D-glycerate + ADP + proton  (cytosol)
   Genes: ECP02994386_RS02715

4. Isocitrate:NADP+ Oxidoreductase (Decarboxylating) Ec:1.1.1.42
   Isocitrate + Nicotinamide adenine dinucleotide phosphate <-> oxalatosuccinate(3-) + proton + Nicotinamide adenine dinucleotide phosphate - reduced  (cytosol)
   Genes: ECP02994386_RS06670

5. Oxalosuccinate:NADP+ Oxidoreductase (Decarboxylating) Ec:1.1.1.42
   oxalatosuccinate(3-) + proton -> 2-Oxoglutarate + Carbon dioxide  (cytosol)
   Genes: ECP02994386_RS06670

Genes: ECP02994386_RS06670, ECP02994386_RS22765, ECP02994386_RS02715